Oryza_sativa_SEED_model (rtsantos3/RiceMM): suberin monomers biosynthesis
Organism: Oryza sativa
6 reactions and 4 genes.
The model file names no subsystems; reactions are grouped by the subsystem or pathway that their identifiers have in BiGG, VMH, KEGG or MetaCyc, so a group may be only a fragment of its pathway.

reaction | equation | compartment | EC | gene rule | PMID
rxn01718_c0: Feruloyl-CoA:tyramine N-(hydroxycinnamoyl)transferase | Feruloyl-CoA + Tyramine → CoA + H+ + N-Feruloyltyramine | cytosol_0 | 2.3.1.110 | unknown gene | -
rxn12329_x0: acyl-coa thiolase (c18:1(c9)) | H2O + cis-octadec-9-enoyl-coa → CoA + H+ + Oleate | peroxisome_0 | 3.1.2.-, 3.1.2.2 | LOC_Os04g47120.1 | -
rxn21324_c0: RXN-1103 | NADPH + O2 + H+ + 4-Coumarate → H2O + NADP + Caffeate | cytosol_0 | - | LOC_Os05g41440.1 | -
rxn21324_r0: RXN-1103 | NADPH + O2 + H+ + 4-Coumarate → H2O + NADP + Caffeate | endoplasmic_Reticulum_0 | - | LOC_Os05g41440.1 | -
rxn23772_c0: RXN-2121 | NADP + (9Z)-18-hydroxyoctadec-9-enoate ⇌ NADPH + H+ + 18-Oxooleate | cytosol_0 | 1.1.1.- | LOC_Os09g19930.1 or LOC_Os08g31030.1 | -
rxn23773_c0: RXN-2122 | H2O + NADP + 18-Oxooleate ⇌ NADPH + 2 H+ + 1,18-9Z-octadecenedioic acid | cytosol_0 | 1.2.1.- | unknown gene | -

Genes: LOC_Os04g47120.1, LOC_Os05g41440.1, LOC_Os09g19930.1, LOC_Os08g31030.1